# Biosynthesis of cofactors - Salmonella enterica subsp. enterica serovar Typhimurium 14028S (part 2 of 2)
KEGG pathway seo01240
Organism: Salmonella enterica subsp. enterica serovar Typhimurium 14028S (Prokaryotes > Bacteria > Enterobacteria > Salmonella)
Projected from a reference pathway through KEGG orthologs, so not all of it need apply to this organism.

Pyridoxal phosphate biosynthesis, erythrose-4P => pyridoxal-P (module M00124, complete in this genome):
3) 2-Oxo-3-hydroxy-4-phosphobutanoate <=> O-Phospho-4-hydroxy-L-threonine. O-Phospho-4-hydroxy-L-threonine + 2-Oxoglutarate <=> 2-Oxo-3-hydroxy-4-phosphobutanoate + L-Glutamate (R05085, EC 2.6.1.52). Catalysed by phosphoserine aminotransferase: serC (STM14_1105).
4) O-Phospho-4-hydroxy-L-threonine => 2-Amino-3-oxo-4-phosphonooxybutyrate. O-Phospho-4-hydroxy-L-threonine + NAD+ <=> 2-Amino-3-oxo-4-phosphonooxybutyrate + NADH + H+ (R05681, EC 1.1.1.262). Catalysed by 4-hydroxythreonine-4-phosphate dehydrogenase: pdxA_1 (STM14_0110).
5) 2-Amino-3-oxo-4-phosphonooxybutyrate => 3-Amino-2-oxopropyl phosphate. 2-Amino-3-oxo-4-phosphonooxybutyrate <=> 3-Amino-2-oxopropyl phosphate + CO2 (R07406, EC 1.1.1.262). Catalysed by 4-hydroxythreonine-4-phosphate dehydrogenase: pdxA_1.
6) 3-Amino-2-oxopropyl phosphate => Pyridoxine phosphate. 3-Amino-2-oxopropyl phosphate + 1-Deoxy-D-xylulose 5-phosphate <=> Pyridoxine phosphate + Orthophosphate + 2 H2O (R05838, EC 2.6.99.2). Catalysed by pyridoxine 5-phosphate synthase: pdxJ (STM14_3158).
7) Pyridoxine phosphate => Pyridoxal phosphate. Pyridoxine phosphate + Oxygen <=> Hydrogen peroxide + Pyridoxal phosphate (R00278, EC 1.4.3.5). Catalysed by pyridoxamine 5'-phosphate oxidase: pdxH (STM14_1746).

De novo pyrimidine biosynthesis, glutamine (+ PRPP) => UMP (module M00051, complete in this genome):
1) L-Glutamine => Carbamoyl phosphate. 2 ATP + L-Glutamine + HCO3- + H2O <=> 2 ADP + Orthophosphate + L-Glutamate + Carbamoyl phosphate (R00575, EC 6.3.5.5). Catalysed by carbamoyl-phosphate synthase large subunit: carB (STM14_0078); carbamoyl-phosphate synthase small subunit: carA (STM14_0077).
2) Carbamoyl phosphate => N-Carbamoyl-L-aspartate. Carbamoyl phosphate + L-Aspartate <=> Orthophosphate + N-Carbamoyl-L-aspartate (R01397, EC 2.1.3.2). Catalysed by aspartate carbamoyltransferase catalytic subunit: pyrB (STM14_5353); aspartate carbamoyltransferase regulatory subunit: pyrI (STM14_5352).
3) N-Carbamoyl-L-aspartate => (S)-Dihydroorotate. (S)-Dihydroorotate + H2O <=> N-Carbamoyl-L-aspartate (R01993, EC 3.5.2.3). Catalysed by dihydroorotase: pyrC (STM14_1332), STM14_5336.
4) (S)-Dihydroorotate => Orotate. (S)-Dihydroorotate + Quinone <=> Orotate + Hydroquinone (R01868, EC 1.3.5.2). Catalysed by dihydroorotate dehydrogenase: pyrD (STM14_1200).
5) Orotate + 5-Phospho-alpha-D-ribose 1-diphosphate => Orotidine 5'-phosphate. Orotidine 5'-phosphate + Diphosphate <=> Orotate + 5-Phospho-alpha-D-ribose 1-diphosphate (R01870, EC 2.4.2.10). Catalysed by orotate phosphoribosyltransferase: pyrE (STM14_4495).
6) Orotidine 5'-phosphate => UMP. Orotidine 5'-phosphate <=> UMP + CO2 (R00965, EC 4.1.1.23). Catalysed by orotidine-5'-phosphate decarboxylase: pyrF (STM14_2064).

Pyrimidine ribonucleotide biosynthesis, UMP => UDP/UTP,CDP/CTP (module M00052, complete in this genome):
1) UMP <=> UDP. ATP + UMP <=> ADP + UDP (R00158, EC 2.7.4.22). Catalysed by uridylate kinase: pyrH (STM14_0259).
2) UDP <=> UTP. ATP + UDP <=> ADP + UTP (R00156, EC 2.7.4.6). Catalysed by nucleoside-diphosphate kinase: ndk (STM14_3098).
3) UTP => CTP. ATP + UTP + Ammonia <=> ADP + Orthophosphate + CTP (R00571, EC 6.3.4.2). Catalysed by CTP synthase: pyrG (STM14_3558). Alternatively: ATP + UTP + L-Glutamine + H2O <=> ADP + Orthophosphate + CTP + L-Glutamate (R00573, EC 6.3.4.2). Catalysed by CTP synthase: pyrG.
4) CTP <=> CDP. ATP + CDP <=> ADP + CTP (R00570, EC 2.7.4.6). Catalysed by nucleoside-diphosphate kinase: ndk.

NAD biosynthesis, aspartate => quinolinate => NAD (module M00115, complete in this genome):
1) L-Aspartate => Iminoaspartate. L-Aspartate + Oxygen <=> Iminoaspartate + Hydrogen peroxide (R00481, EC 1.4.3.16). Catalysed by L-aspartate oxidase: nadB (STM14_3237).
2) Iminoaspartate => Quinolinate. Quinolinate + 2 H2O + Orthophosphate <=> Iminoaspartate + Glycerone phosphate (R04292, EC 2.5.1.72). Catalysed by quinolinate synthase: nadA (STM14_0880).
3) Quinolinate => Nicotinate D-ribonucleotide. Nicotinate D-ribonucleotide + Diphosphate + CO2 <=> Quinolinate + 5-Phospho-alpha-D-ribose 1-diphosphate (R03348, EC 2.4.2.19). Catalysed by nicotinate-nucleotide pyrophosphorylase (carboxylating): nadC (STM14_0174).
4) Nicotinate D-ribonucleotide => Deamino-NAD+. ATP + Nicotinate D-ribonucleotide <=> Diphosphate + Deamino-NAD+ (R03005, EC 2.7.7.18). Catalysed by nicotinate-nucleotide adenylyltransferase: nadD (STM14_0753).
5) Deamino-NAD+ => NAD+. ATP + Deamino-NAD+ + Ammonia <=> AMP + Diphosphate + NAD+ (R00189, EC 6.3.1.5). Catalysed by NAD+ synthase: nadE (STM14_1590).

Pantothenate biosynthesis, valine/L-aspartate => pantothenate (module M00119, complete in this genome):
1) L-Valine <=> 3-Methyl-2-oxobutanoic acid. L-Valine + 2-Oxoglutarate <=> 3-Methyl-2-oxobutanoic acid + L-Glutamate (R01214, EC 2.6.1.42). Catalysed by branched-chain amino acid aminotransferase: ilvE (STM14_4700).
2) 3-Methyl-2-oxobutanoic acid => 2-Dehydropantoate. 5,10-Methylenetetrahydrofolate + 3-Methyl-2-oxobutanoic acid + H2O <=> Tetrahydrofolate + 2-Dehydropantoate (R01226, EC 2.1.2.11). Catalysed by 3-methyl-2-oxobutanoate hydroxymethyltransferase: panB (STM14_0216).
3) 2-Dehydropantoate => (R)-Pantoate. (R)-Pantoate + NADP+ <=> 2-Dehydropantoate + NADPH + H+ (R02472, EC 1.1.1.169). Catalysed by 2-dehydropantoate 2-reductase: apbA (STM14_0513), STM14_3153.
4) New starting compound: L-Aspartate => beta-Alanine. L-Aspartate <=> beta-Alanine + CO2 (R00489, EC 4.1.1.11). Catalysed by aspartate 1-decarboxylase: panD (STM14_0213).
5) (R)-Pantoate + beta-Alanine => Pantothenate. ATP + (R)-Pantoate + beta-Alanine <=> AMP + Diphosphate + Pantothenate (R02473, EC 6.3.2.1). Catalysed by pantoate--beta-alanine ligase: panC (STM14_0214).

Coenzyme A biosynthesis, pantothenate => CoA (module M00120, complete in this genome):
1) Pantothenate => D-4'-Phosphopantothenate. ATP + Pantothenate <=> ADP + D-4'-Phosphopantothenate (R03018, EC 2.7.1.33). Catalysed by type I pantothenate kinase: coaA (STM14_4975).
2) D-4'-Phosphopantothenate => (R)-4'-Phosphopantothenoyl-L-cysteine. CTP + D-4'-Phosphopantothenate + L-Cysteine <=> CMP + Diphosphate + (R)-4'-Phosphopantothenoyl-L-cysteine (R04231, EC 6.3.2.5). Catalysed by phosphopantothenoylcysteine decarboxylase / phosphopantothenate---cysteine ligase: dfp (STM14_4492).
3) (R)-4'-Phosphopantothenoyl-L-cysteine => Pantetheine 4'-phosphate. (R)-4'-Phosphopantothenoyl-L-cysteine <=> Pantetheine 4'-phosphate + CO2 (R03269, EC 4.1.1.36). Catalysed by phosphopantothenoylcysteine decarboxylase / phosphopantothenate---cysteine ligase: dfp.
4) Pantetheine 4'-phosphate => Dephospho-CoA. ATP + Pantetheine 4'-phosphate <=> Diphosphate + Dephospho-CoA (R03035, EC 2.7.7.3). Catalysed by pantetheine-phosphate adenylyltransferase: coaD (STM14_4487).
5) Dephospho-CoA => CoA. ATP + Dephospho-CoA <=> ADP + CoA (R00130, EC 2.7.1.24). Catalysed by dephospho-CoA kinase: coaE (STM14_0168).

Biotin biosynthesis, pimeloyl-ACP/CoA => biotin (module M00123, complete in this genome):
1) Pimeloyl-[acyl-carrier protein] => 8-Amino-7-oxononanoate. Pimeloyl-[acyl-carrier protein] + L-Alanine <=> 8-Amino-7-oxononanoate + Acyl-carrier protein + CO2 (R10124, EC 2.3.1.47). Catalysed by 8-amino-7-oxononanoate synthase: bioF (STM14_0921).
2) New starting compound: Pimeloyl-CoA => 8-Amino-7-oxononanoate. Pimeloyl-CoA + L-Alanine <=> 8-Amino-7-oxononanoate + CoA + CO2 (R03210, EC 2.3.1.47). Catalysed by 8-amino-7-oxononanoate synthase: bioF.
3) 8-Amino-7-oxononanoate => 7,8-Diaminononanoate. S-Adenosyl-L-methionine + 8-Amino-7-oxononanoate <=> S-Adenosyl-4-methylthio-2-oxobutanoate + 7,8-Diaminononanoate (R03231, EC 2.6.1.62). Catalysed by adenosylmethionine---8-amino-7-oxononanoate aminotransferase: bioA (STM14_0919).
4) 7,8-Diaminononanoate => Dethiobiotin. ATP + 7,8-Diaminononanoate + CO2 <=> ADP + Orthophosphate + Dethiobiotin (R03182, EC 6.3.3.3). Catalysed by dethiobiotin synthetase: bioD_1 (STM14_0923), bioD_2 (STM14_1800).
5) Dethiobiotin => Biotin. Dethiobiotin + Sulfur donor + 2 S-Adenosyl-L-methionine + 2 e- + 2 H+ <=> Biotin + 2 L-Methionine + 2 5'-Deoxyadenosine (R01078, EC 2.8.1.6). Catalysed by biotin synthase: bioB (STM14_0920).

Molybdenum cofactor biosynthesis, GTP => molybdenum cofactor (module M00880, complete in this genome):
1) GTP => (8S)-3',8-Cyclo-7,8-dihydroguanosine 5'-triphosphate. GTP + S-Adenosyl-L-methionine + Reduced acceptor <=> (8S)-3',8-Cyclo-7,8-dihydroguanosine 5'-triphosphate + 5'-Deoxyadenosine + L-Methionine + Acceptor (R09394, EC 4.1.99.22). Catalysed by GTP 3',8-cyclase: moaA (STM14_930).
2) (8S)-3',8-Cyclo-7,8-dihydroguanosine 5'-triphosphate => Precursor Z. (8S)-3',8-Cyclo-7,8-dihydroguanosine 5'-triphosphate + H2O <=> Precursor Z + Diphosphate (R11372, EC 4.6.1.17). Catalysed by cyclic pyranopterin monophosphate synthase: moaC (STM14_932).
3) Precursor Z => Molybdopterin. Precursor Z + 2 Thiocarboxy-[sulfur-carrier protein] <=> Molybdopterin + 2 Sulfur-carrier protein (R09395, EC 2.8.1.12). Catalysed by molybdopterin synthase catalytic subunit: moaE (STM14_934).
4) Molybdopterin => Adenylated molybdopterin. ATP + Molybdopterin <=> Diphosphate + Adenylated molybdopterin (R09726, EC 2.7.7.75). Catalysed by molybdopterin adenylyltransferase: moaB (STM14_931); molybdopterin adenylyltransferase: mogA (STM14_0008).
5) Adenylated molybdopterin => Molybdoenzyme molybdenum cofactor. Adenylated molybdopterin + Molybdate <=> Molybdoenzyme molybdenum cofactor + AMP + H2O (R09735, EC 2.10.1.1). Catalysed by molybdopterin molybdotransferase: moeA (STM14_988).

Adenine ribonucleotide biosynthesis, IMP => ADP,ATP (module M00049, complete in this genome):
1) IMP => N6-(1,2-Dicarboxyethyl)-AMP. GTP + IMP + L-Aspartate <=> GDP + Orthophosphate + N6-(1,2-Dicarboxyethyl)-AMP (R01135, EC 6.3.4.4). Catalysed by adenylosuccinate synthase: purA (STM14_5248).
2) N6-(1,2-Dicarboxyethyl)-AMP => AMP. N6-(1,2-Dicarboxyethyl)-AMP <=> Fumarate + AMP (R01083, EC 4.3.2.2). Catalysed by adenylosuccinate lyase: purB (STM14_1410).
3) AMP => ADP. ATP + AMP <=> 2 ADP (R00127, EC 2.7.4.3). Catalysed by adenylate kinase: adk (STM14_0574).
4) ADP => ATP. ATP + NDP <=> ADP + Nucleoside triphosphate (R00331, EC 2.7.4.6). Catalysed by nucleoside-diphosphate kinase: ndk.

Lipoic acid biosynthesis, plants and bacteria, octanoyl-ACP => dihydrolipoyl-E2/H (module M00881, complete in this genome):
1) Octanoyl-[acp] => [Lipoyl-carrier protein E2]-N6-octanoyl-L-lysine. Octanoyl-[acp] + Lipoyl-carrier protein E2 <=> [Lipoyl-carrier protein E2]-N6-octanoyl-L-lysine + Acyl-carrier protein (R12427, EC 2.3.1.181). Catalysed by lipoyl(octanoyl) transferase: lipB (STM14_0741).
2) [Lipoyl-carrier protein E2]-N6-octanoyl-L-lysine => Enzyme N6-(dihydrolipoyl)lysine. [Lipoyl-carrier protein E2]-N6-octanoyl-L-lysine + [Fe-S] cluster scaffold protein carrying a [4Fe-4S]2+ cluster + 2 S-Adenosyl-L-methionine + 2 Reduced [2Fe-2S] ferredoxin + 8 H+ <=> Enzyme N6-(dihydrolipoyl)lysine + [Fe-S] cluster scaffold protein + 2 Hydrogen sulfide + 4 Fe2+ + 2 L-Methionine + 2 5'-Deoxyadenosine + 2 Oxidized [2Fe-2S] ferredoxin (R12423, EC 2.8.1.8). Catalysed by lipoyl synthase: lipA (STM14_0737).
3) From the substrate of step 1: Octanoyl-[acp] => [Glycine cleavage system H]-N6-octanoyl-L-lysine. Octanoyl-[acp] + Glycine cleavage system H <=> [Glycine cleavage system H]-N6-octanoyl-L-lysine + Acyl-carrier protein (R12428, EC 2.3.1.181). Catalysed by lipoyl(octanoyl) transferase: lipB.
4) [Glycine cleavage system H]-N6-octanoyl-L-lysine => Dihydrolipoylprotein. [Glycine cleavage system H]-N6-octanoyl-L-lysine + [Fe-S] cluster scaffold protein carrying a [4Fe-4S]2+ cluster + 2 S-Adenosyl-L-methionine + 2 Reduced [2Fe-2S] ferredoxin + 8 H+ <=> Dihydrolipoylprotein + [Fe-S] cluster scaffold protein + 2 Hydrogen sulfide + 4 Fe2+ + 2 L-Methionine + 2 5'-Deoxyadenosine + 2 Oxidized [2Fe-2S] ferredoxin (R12424, EC 2.8.1.8). Catalysed by lipoyl synthase: lipA.

Glutathione biosynthesis, glutamate => glutathione (module M00118, complete in this genome):
1) L-Glutamate => gamma-L-Glutamyl-L-cysteine. ATP + L-Glutamate + L-Cysteine <=> ADP + Orthophosphate + gamma-L-Glutamyl-L-cysteine (R00894, EC 6.3.2.2). Catalysed by glutamate---cysteine ligase: gshA (STM14_3403).
2) gamma-L-Glutamyl-L-cysteine => Glutathione. ATP + gamma-L-Glutamyl-L-cysteine + Glycine <=> ADP + Orthophosphate + Glutathione (R00497, EC 6.3.2.3). Catalysed by glutathione synthase: gshB (STM14_3739).

Cobalamin biosynthesis, anaerobic, uroporphyrinogen III => sirohydrochlorin => cobyrinate a,c-diamide (module M00924, partly present):
1) Uroporphyrinogen III => Precorrin 2. Reaction R03194 (cysG, hemX), as in step 6 of module M00846.
2) Precorrin 2 => Sirohydrochlorin. Reaction R03947 (cysG), as in step 7 of module M00846.
3) Sirohydrochlorin => Cobalt-sirohydrochlorin. Sirohydrochlorin + Cobalt ion <=> Cobalt-sirohydrochlorin + 2 H+ (R05807, EC 4.99.1.3). Catalysed by sirohydrochlorin cobaltochelatase: cbiK (STM14_2513).
4) Cobalt-sirohydrochlorin => Cobalt-factor III. Cobalt-sirohydrochlorin + S-Adenosyl-L-methionine <=> Cobalt-factor III + S-Adenosyl-L-homocysteine (R05808, EC 2.1.1.151). Catalysed by precorrin-2/cobalt-factor-2 C20-methyltransferase: cbiL (STM14_2512).
5) Cobalt-factor III => Cobalt-precorrin 4. S-Adenosyl-L-methionine + Cobalt-factor III + Reduced acceptor <=> S-Adenosyl-L-homocysteine + Cobalt-precorrin 4 + Acceptor (R11580, EC 2.1.1.272). Catalysed by precorrin-3B C17-methyltransferase / cobalt-factor III methyltransferase: cbiH (STM14_2515).
6) Cobalt-precorrin 4 => Cobalt-precorrin 5A. Cobalt-precorrin 4 + S-Adenosyl-L-methionine <=> Cobalt-precorrin 5A + S-Adenosyl-L-homocysteine (R05810, EC 2.1.1.271). Catalysed by precorrin-4/cobalt-precorrin-4 C11-methyltransferase: cbiF (STM14_2517).
7) Cobalt-precorrin 5A => Cobalt-precorrin 5B. Cobalt-precorrin 5A + H2O <=> Cobalt-precorrin 5B + Acetaldehyde (R07772, EC 3.7.1.12). Catalysed by cobalt-precorrin 5A hydrolase: cbiG (STM14_2516).
8) Cobalt-precorrin 5B => Cobalt-precorrin 6. Cobalt-precorrin 5B + S-Adenosyl-L-methionine <=> Cobalt-precorrin 6 + S-Adenosyl-L-homocysteine (R07773, EC 2.1.1.195). Catalysed by cobalt-precorrin-5B (C1)-methyltransferase: cbiD (STM14_2520).
9) Cobalt-precorrin 6 => Cobalt-dihydro-precorrin 6. Cobalt-precorrin 6 + NADH + H+ <=> Cobalt-dihydro-precorrin 6 + NAD+ (R05812, EC 1.3.1.106). Catalysed by precorrin-6A/cobalt-precorrin-6A reductase: cbiJ (STM14_2514).
10) Cobalt-dihydro-precorrin 6 => Cobalt-precorrin 7. Cobalt-dihydro-precorrin 6 + S-Adenosyl-L-methionine <=> Cobalt-precorrin 7 + S-Adenosyl-L-homocysteine + CO2 (R07774, EC 2.1.1.196). Catalysed by cobalt-precorrin-6B (C15)-methyltransferase: cbiT (STM14_2518).
11) Cobalt-precorrin 7 => Cobalt-precorrin 8. Cobalt-precorrin 7 + S-Adenosyl-L-methionine <=> Cobalt-precorrin 8 + S-Adenosyl-L-homocysteine (R07775, EC 2.1.1.289). Catalysed by cobalt-precorrin-7 (C5)-methyltransferase: cbiE (STM14_2519).
12) Cobalt-precorrin 8 <=> Cobyrinate (R05814, EC 5.4.99.60). Catalysed by precorrin-8X/cobalt-precorrin-8 methylmutase: cbiC (STM14_2521).
13) Cobyrinate => Cob(II)yrinate a,c diamide. Cobyrinate + 2 L-Glutamine + 2 ATP + 2 H2O <=> Cob(II)yrinate a,c diamide + 2 L-Glutamate + 2 ADP + 2 Orthophosphate (R05815, EC 6.3.5.11). Catalysed by cobyrinic acid a,c-diamide synthase: cbiA (STM14_2523).

Cobalamin biosynthesis, aerobic, uroporphyrinogen III => precorrin 2 => cobyrinate a,c-diamide (module M00925, partly present):
1) Uroporphyrinogen III => Precorrin 2. Reaction R03194 (cysG, hemX), as in step 6 of module M00846.
2) Precorrin 2 => Precorrin 3A. S-Adenosyl-L-methionine + Precorrin 2 <=> S-Adenosyl-L-homocysteine + Precorrin 3A + H+ (R03948, EC 2.1.1.130). Catalysed by precorrin-2/cobalt-factor-2 C20-methyltransferase: cbiL.
3) Precorrin 3A => Precorrin 3B. Reaction R05217. No gene is listed for this step.
4) Precorrin 3B => Precorrin 4. S-Adenosyl-L-methionine + Precorrin 3B <=> S-Adenosyl-L-homocysteine + Precorrin 4 (R05180, EC 2.1.1.131). Catalysed by precorrin-3B C17-methyltransferase / cobalt-factor III methyltransferase: cbiH.
5) Precorrin 4 => Precorrin 5. S-Adenosyl-L-methionine + Precorrin 4 <=> S-Adenosyl-L-homocysteine + Precorrin 5 (R05181, EC 2.1.1.133). Catalysed by precorrin-4/cobalt-precorrin-4 C11-methyltransferase: cbiF.
6) Precorrin 5 => Precorrin 6X. Reaction R05219. No gene is listed for this step.
7) Precorrin 6X => Precorrin 6Y. Precorrin 6Y + NADP+ <=> Precorrin 6X + NADPH + H+ (R05150, EC 1.3.1.54). Catalysed by precorrin-6A/cobalt-precorrin-6A reductase: cbiJ.
8) Precorrin 6Y => Precorrin 8X. Reaction R05149. No gene is listed for this step.
9) Precorrin 8X <=> Hydrogenobyrinate (R05177, EC 5.4.99.61). Catalysed by precorrin-8X/cobalt-precorrin-8 methylmutase: cbiC.
10) Hydrogenobyrinate => Hydrogenobyrinate a,c diamide. Hydrogenobyrinate + 2 L-Glutamine + 2 ATP + 2 H2O <=> Hydrogenobyrinate a,c diamide + 2 Orthophosphate + 2 L-Glutamate + 2 ADP (R05224, EC 6.3.5.9). Catalysed by cobyrinic acid a,c-diamide synthase: cbiA.
11) Hydrogenobyrinate a,c diamide => Cob(II)yrinate a,c diamide. Reaction R05227. No gene is listed for this step.

C1-unit interconversion, prokaryotes (module M00140, partly present):
1) Tetrahydrofolate => 5,10-Methylenetetrahydrofolate. 5,10-Methylenetetrahydrofolate + Glycine + H2O <=> Tetrahydrofolate + L-Serine (R00945, EC 2.1.2.1). Catalysed by glycine hydroxymethyltransferase: glyA (STM14_3133).
2) 5,10-Methylenetetrahydrofolate <=> 5,10-Methenyltetrahydrofolate. 5,10-Methylenetetrahydrofolate + NADP+ <=> 5,10-Methenyltetrahydrofolate + NADPH (R01220, EC 1.5.1.5). Catalysed by methylenetetrahydrofolate dehydrogenase (NADP+) / methenyltetrahydrofolate cyclohydrolase: folD (STM14_0632).
3) 5,10-Methenyltetrahydrofolate <=> 10-Formyltetrahydrofolate. 5,10-Methenyltetrahydrofolate + H2O <=> 10-Formyltetrahydrofolate + H+ (R01655, EC 3.5.4.9). Catalysed by methylenetetrahydrofolate dehydrogenase (NADP+) / methenyltetrahydrofolate cyclohydrolase: folD.
4) 10-Formyltetrahydrofolate => Tetrahydrofolate. Reaction R00943. No gene is listed for this step.

Further reactions:
* Coproporphyrin III => Fe-coproporphyrin III. Fe-coproporphyrin III + 2 H+ <=> Coproporphyrin III + Fe2+ (R11329, EC 4.99.1.9). Catalysed by protoporphyrin/coproporphyrin ferrochelatase: hemH.
* D-Fructose 6-phosphate => D-Mannose 6-phosphate. D-Mannose 6-phosphate <=> D-Fructose 6-phosphate (R00772, EC 5.3.1.8). Catalysed by mannose-6-phosphate isomerase: manA (STM14_1769).
* D-Glucose 1-phosphate => UDP-glucose. UTP + D-Glucose 1-phosphate <=> Diphosphate + UDP-glucose (R00289, EC 2.7.7.9). Catalysed by UTP--glucose-1-phosphate uridylyltransferase: galU (STM14_2118), galF (STM14_2592).
* UDP-glucose => UDP-glucuronate. UDP-glucose + H2O + 2 NAD+ <=> UDP-glucuronate + 2 NADH + 2 H+ (R00286, EC 1.1.1.22). Catalysed by UDPglucose 6-dehydrogenase: udg (STM14_2574).
* 8-Amino-7-(carboxyamino)nonanoate => Dethiobiotin. 8-Amino-7-(carboxyamino)nonanoate + ATP <=> Dethiobiotin + ADP + Orthophosphate (R12934, EC 6.3.3.3). Catalysed by dethiobiotin synthetase: bioD_1, bioD_2.
* Chorismate => 4-Amino-4-deoxychorismate. Chorismate + L-Glutamine <=> 4-Amino-4-deoxychorismate + L-Glutamate (R01716, EC 2.6.1.85). Catalysed by para-aminobenzoate synthetase component II: pabA (STM14_4176); para-aminobenzoate synthetase component I: pabB (STM14_2206).
* 4-Amino-4-deoxychorismate => 4-Aminobenzoate. 4-Amino-4-deoxychorismate <=> 4-Aminobenzoate + Pyruvate (R05553, EC 4.1.3.38). Catalysed by 4-amino-4-deoxychorismate lyase: pabC (STM14_1371).
* Phylloquinone => Phylloquinol. Phylloquinone + NADH + H+ <=> Phylloquinol + NAD+ (R03816, EC 1.6.5.2). Catalysed by NAD(P)H dehydrogenase (quinone): wraB (STM14_1272); NAD(P)H dehydrogenase (quinone): ytfG (STM14_5285).
* Heme => Heme O. Heme + H2O + trans,trans-Farnesyl diphosphate <=> Heme O + Diphosphate (R07411, EC 2.5.1.141). Catalysed by heme o synthase: cyoE (STM14_0519).
* GTP => 7,8-Dihydroneopterin 3'-triphosphate. GTP + H2O <=> 7,8-Dihydroneopterin 3'-triphosphate + Formate (R00424, EC 3.5.4.16). Catalysed by GTP cyclohydrolase IA: folE.
* 7,8-Dihydroneopterin 3'-triphosphate => 6-Pyruvoyltetrahydropterin. 7,8-Dihydroneopterin 3'-triphosphate <=> 6-Pyruvoyltetrahydropterin + Triphosphate (R04286, EC 4.2.3.12). Catalysed by 6-pyruvoyltetrahydropterin/6-carboxytetrahydropterin synthase: ptpS (STM14_3554).
* 4-Methyl-5-(2-phosphooxyethyl)thiazole + 4-Amino-5-hydroxymethyl-2-methylpyrimidine diphosphate => Thiamin monophosphate. 4-Amino-5-hydroxymethyl-2-methylpyrimidine diphosphate + 4-Methyl-5-(2-phosphooxyethyl)thiazole <=> Diphosphate + Thiamin monophosphate (R03223, EC 2.5.1.3). Catalysed by thiamine-phosphate pyrophosphorylase: thiE.
* Menaquinone => Menaquinol. Menaquinone + H+ + NADH <=> Menaquinol + NAD+ (R02964, EC 1.6.5.2). Catalysed by NAD(P)H dehydrogenase (quinone): wraB; NAD(P)H dehydrogenase (quinone): ytfG.
* NAD+ => NADP+. ATP + NAD+ <=> ADP + NADP+ (R00104, EC 2.7.1.23). Catalysed by NAD+ kinase: ppnK (STM14_3288).
* 6-Hydroxymethyl-7,8-dihydropterin diphosphate => N-[(7,8-Dihydropterin-6-yl)methyl]-4-(beta-D-ribofuranosyl)aniline 5'-phosphate. 6-Hydroxymethyl-7,8-dihydropterin diphosphate + 4-(beta-D-Ribofuranosyl)aniline 5'-phosphate <=> N-[(7,8-Dihydropterin-6-yl)methyl]-4-(beta-D-ribofuranosyl)aniline 5'-phosphate + Diphosphate (R10339, EC 2.5.1.105). Catalysed by 7,8-dihydropterin-6-yl-methyl-4-(beta-D-ribofuranosyl)aminobenzene 5'-phosphate synthase: STM14_3555.
* Dihydrofolate <=> Folate. Dihydrofolate + NAD+ <=> Folate + NADH + H+ (R02235, EC 1.5.1.3). Catalysed by dihydrofolate reductase: folA.
* Folate => Tetrahydrofolate. Tetrahydrofolate + 2 NAD+ <=> Folate + 2 NADH + 2 H+ (R00937, EC 1.5.1.3). Catalysed by dihydrofolate reductase: folA.
* Tetrahydrofolate <=> THF-L-glutamate. ATP + Tetrahydrofolate + L-Glutamate <=> ADP + Orthophosphate + THF-L-glutamate (R00942, EC 6.3.2.17). Catalysed by dihydrofolate synthase / folylpolyglutamate synthase: folC.
* Folate => Tetrahydrofolate. Tetrahydrofolate + 2 NADP+ <=> Folate + 2 NADPH + 2 H+ (R00940, EC 1.5.1.3). Catalysed by dihydrofolate reductase: folA.
* Dihydrofolate <=> Folate. Dihydrofolate + NADP+ <=> Folate + NADPH + H+ (R02236, EC 1.5.1.3). Catalysed by dihydrofolate reductase: folA.
* 4-Amino-5-hydroxymethyl-2-methylpyrimidine => 4-Amino-2-methyl-5-(phosphooxymethyl)pyrimidine. ATP + 4-Amino-5-hydroxymethyl-2-methylpyrimidine <=> ADP + 4-Amino-2-methyl-5-(phosphooxymethyl)pyrimidine (R03471, EC 2.7.1.49). Catalysed by hydroxymethylpyrimidine/phosphomethylpyrimidine kinase: thiD.
* 5-(2-Hydroxyethyl)-4-methylthiazole => 4-Methyl-5-(2-phosphooxyethyl)thiazole. ATP + 5-(2-Hydroxyethyl)-4-methylthiazole <=> ADP + 4-Methyl-5-(2-phosphooxyethyl)thiazole (R04448, EC 2.7.1.50). Catalysed by hydroxyethylthiazole kinase: thiM (STM14_2648).
* Enzyme N6-(dihydrolipoyl)lysine <=> Enzyme N6-(lipoyl)lysine. Enzyme N6-(dihydrolipoyl)lysine + NAD+ <=> Enzyme N6-(lipoyl)lysine + NADH + H+ (R07618, EC 1.8.1.4). Catalysed by dihydrolipoyl dehydrogenase: lpdA (STM14_0185).
* Pyridoxal <=> Pyridoxal phosphate. ATP + Pyridoxal <=> ADP + Pyridoxal phosphate (R00174, EC 2.7.1.35). Catalysed by pyridoxine kinase: pdxY (STM14_1748), pdxK (STM14_2993).
* L-Methionine => S-Adenosyl-L-methionine. Orthophosphate + Diphosphate + S-Adenosyl-L-methionine <=> ATP + L-Methionine + H2O (R00177, EC 2.5.1.6). Catalysed by S-adenosylmethionine synthetase: metK (STM14_3733).
* Nicotinamide => Nicotinate. Nicotinamide + H2O <=> Nicotinate + Ammonia (R01268, EC 3.5.1.19). Catalysed by nicotinamidase/pyrazinamidase: pncA (STM14_1570).
* Nicotinate => Nicotinate D-ribonucleotide. Nicotinate D-ribonucleotide + Diphosphate + ADP + Orthophosphate <=> Nicotinate + 5-Phospho-alpha-D-ribose 1-diphosphate + ATP + H2O + H+ (R01724, EC 6.3.4.21). Catalysed by nicotinate phosphoribosyltransferase: pncB (STM14_1139).
* Cob(I)alamin => Cobamide coenzyme. ATP + Cob(I)alamin <=> Triphosphate + Cobamide coenzyme (R01492, EC 2.5.1.154, 2.5.1.17). Catalysed by ethanolamine utilization cobalamin adenosyltransferase: eutT (STM14_3025); cob(I)alamin adenosyltransferase: btuR.
* Pyridoxine <=> Pyridoxine phosphate. ATP + Pyridoxine <=> ADP + Pyridoxine phosphate (R01909, EC 2.7.1.35). Catalysed by pyridoxine kinase: pdxY, pdxK.
* L-Cysteine => [Enzyme]-S-sulfanylcysteine. [Enzyme]-cysteine + L-Cysteine <=> [Enzyme]-S-sulfanylcysteine + L-Alanine (R07460, EC 2.8.1.7). Catalysed by cysteine desulfurase: nifS (STM14_3118).
* Octanoic acid => [Lipoyl-carrier protein E2]-N6-octanoyl-L-lysine. ATP + Octanoic acid + Lipoyl-carrier protein E2 <=> [Lipoyl-carrier protein E2]-N6-octanoyl-L-lysine + AMP + Diphosphate (R12429, EC 6.3.1.20). Catalysed by lipoate---protein ligase: lplA (STM14_5497).
* 7,8-Dihydrobiopterin => Tetrahydrobiopterin. Tetrahydrobiopterin + NADP+ <=> 7,8-Dihydrobiopterin + NADPH + H+ (R11765, EC 1.5.1.3). Catalysed by dihydrofolate reductase: folA.
* THF-polyglutamate <=> THF-polyglutamate. ATP + THF-polyglutamate(n) + L-Glutamate <=> ADP + Orthophosphate + THF-polyglutamate(n+1) (R04241, EC 6.3.2.17). Catalysed by dihydrofolate synthase / folylpolyglutamate synthase: folC.

Other genes on the map:
* yhbT (STM14_3955): putative lipid carrier protein [K24843]

Modules complete in this genome:
* Riboflavin biosynthesis, plants and bacteria, GTP => riboflavin/FMN/FAD (M00125)
* Tetrahydrofolate biosynthesis, GTP => THF (M00126)
* Thiamine biosynthesis, prokaryotes, AIR (+ DXP/tyrosine) => TMP/TPP (M00127)
* Adenine ribonucleotide biosynthesis, IMP => ADP,ATP (M00049)
* De novo pyrimidine biosynthesis, glutamine (+ PRPP) => UMP (M00051)
* Pyrimidine ribonucleotide biosynthesis, UMP => UDP/UTP,CDP/CTP (M00052)
* NAD biosynthesis, aspartate => quinolinate => NAD (M00115)
* Menaquinone biosynthesis, chorismate (+ polyprenyl-PP) => menaquinol (M00116)
* Ubiquinone biosynthesis, prokaryotes, chorismate (+ polyprenyl-PP) => ubiquinol (M00117)
* Glutathione biosynthesis, glutamate => glutathione (M00118)
* Pantothenate biosynthesis, valine/L-aspartate => pantothenate (M00119)
* Coenzyme A biosynthesis, pantothenate => CoA (M00120)
* Heme biosynthesis, plants and bacteria, glutamate => heme (M00121)
* Cobalamin biosynthesis, cobyrinate a,c-diamide => cobalamin (M00122)
* Biotin biosynthesis, pimeloyl-ACP/CoA => biotin (M00123)
* Pyridoxal phosphate biosynthesis, erythrose-4P => pyridoxal-P (M00124)
* Pimeloyl-ACP biosynthesis, BioC-BioH pathway, malonyl-ACP => pimeloyl-ACP (M00572)
* Siroheme biosynthesis, glutamyl-tRNA => siroheme (M00846)
* Lipoic acid biosynthesis, plants and bacteria, octanoyl-ACP => dihydrolipoyl-E2/H (M00881)
* Molybdenum cofactor biosynthesis, GTP => molybdenum cofactor (M00880)
* Ubiquinone biosynthesis, O2-independent, prokaryotes, chorismate (+ polyprenyl-PP) => ubiquinol (M00989)
